4-hydroxyacetophenone degradation in an organism or community that the file does not name
Subsystem of EL (cumbof/muODE), a genome-scale metabolic model of an organism or community that the file does not name. It holds 4 reactions and 1 gene.

1. 4-Hydroxymuconic-semialdehyde:NAD+ oxidoreductase (rxn03551_c0), EC 1.2.1.61
   H2O + NAD + 4-Hydroxymuconic semialdehyde => 2 H+ + NADH + Maleylacetate  (cytosol)
   Genes: CP001726_1_1834

2. 3-oxoadipate:NAD+ oxidoreductase (rxn02141_c0), EC 1.3.1.32
   H+ + NADH + Maleylacetate => NAD + 3-Oxoadipate  (cytosol)
   Genes: CP001726_1_1834

3. 3-oxoadipate:NADP+ oxidoreductase (rxn02142_c0), EC 1.3.1.32
   H+ + NADPH + Maleylacetate => NADP + 3-Oxoadipate  (cytosol)
   Genes: CP001726_1_1834

4. maleylacetate reductase (rxn16086_c0), EC 1.3.1.32
   H+ + NADH + 5-Methylmaleylacetate => NAD + 2-Methyl-3-oxoadipate  (cytosol)
   Genes: CP001726_1_1834